NADH to cytochrome bo oxidase electron transfer I in an organism or community that the file does not name
Subsystem of output (mishakula-group/BioEMMA_article), a genome-scale metabolic model of an organism or community that the file does not name. It holds 15 reactions and 22 genes.

reaction | equation | compartment | EC | gene rule | PMID
quinone reductase | H+ + NADH + Menaquinone 7 => NAD + mql7 | cytosol | 7.1.1.2 | BJKHBEAE_01540 or BJKHBEAE_02062 or BJKHBEAE_02755 or BJKHBEAE_02823 or BJKHBEAE_03173 or BJKHBEAE_03601 | -
NADH:ubiquinone oxidoreductase | H+ + NADH + Q => NAD + QH2 | cytosol | 1.6.5.9 | ((BJKHBEAE_01017 or BJKHBEAE_01024) and BJKHBEAE_01018 and BJKHBEAE_01019 and BJKHBEAE_01020 and BJKHBEAE_01021 and BJKHBEAE_01022 and BJKHBEAE_01023 and BJKHBEAE_01025 and BJKHBEAE_01027 and BJKHBEAE_01028) or BJKHBEAE_03173 | -
NADH dehydrogenase (ubiquinone-8 & 3 protons) (periplasm) | 5 H+ [cytosol] + NADH [cytosol] + Ubiquinone-8 [cytosol] <=> NAD [cytosol] + 4 H+ [extracellular space] + Ubiquinol-8 [cytosol] | several | 7.1.1.2 | BJKHBEAE_03173 | -
dihydronicotinamide adenine dinucleotide-coenzyme Q reductase | H+ + NADH + Ubiquinone-8 => NAD + Ubiquinol-8 | cytosol | 7.1.1.2 | BJKHBEAE_03173 | -
Complex I dehydrogenase | H+ + NADH + Ubiquinone-6 => NAD + Ubiquinol-6 | cytosol | 7.1.1.2 | BJKHBEAE_03173 | -
NADH dehydrogenase (menaquinone-7 & 4 protons) | 5 H+ [cytosol] + NADH [cytosol] + Menaquinone 7 [cytosol] => NAD [cytosol] + 4 H+ [extracellular space] + mql7 [cytosol] | several | 7.1.1.2 | BJKHBEAE_03173 | -
NADH dehydrogenase (methylmenaquinone7 & no proton) | H+ + NADH + methylmenaquinone 7 => NAD + methymenaquinol 7 | cytosol | 7.1.1.2 | BJKHBEAE_03173 | -
NADH dehydrogenase (methylmenaquinone-7 & 4 protons) | 5 H+ [cytosol] + NADH [cytosol] + methylmenaquinone 7 [cytosol] <=> NAD [cytosol] + 4 H+ [extracellular space] + methymenaquinol 7 [cytosol] | several | 7.1.1.2 | BJKHBEAE_03173 | -
ubiquinol oxidase (H+-transporting) | 5 H+ [cytosol] + O2 [cytosol] + 2 Ubiquinol-8 [cytosol] => 2 H2O [cytosol] + 5 H+ [extracellular space] + 2 Ubiquinone-8 [cytosol] | several | 7.1.1.3 | (BJKHBEAE_00424 or BJKHBEAE_03633) and (BJKHBEAE_00425 or BJKHBEAE_02497 or BJKHBEAE_03634) | -
NADH dehydrogenase (menaquinone-8 & 0 protons) | H+ + NADH + Menaquinone 8 => NAD + Menaquinol 8 | cytosol | 7.1.1.2 | BJKHBEAE_03173 | -
NADH dehydrogenase (menaquinone-8 & 3 protons) (periplasm) | NAD [cytosol] + 3 H+ [extracellular space] + Menaquinol 8 [cytosol] => 4 H+ [cytosol] + NADH [cytosol] + Menaquinone 8 [cytosol] | several | 7.1.1.2 | BJKHBEAE_03173 | -
NADH dehydrogenase (menaquinone-8 & 2 protons) | 3 H+ [cytosol] + NADH [cytosol] + Menaquinone 8 [cytosol] => NAD [cytosol] + 2 H+ [extracellular space] + Menaquinol 8 [cytosol] | several | 7.1.1.2 | BJKHBEAE_03173 | -
NADH dehydrogenase (demethylmenaquinone-8 & 3 protons) (periplasm) | NAD [cytosol] + 3 H+ [extracellular space] + 2-Demethylmenaquinol 8 [cytosol] => 4 H+ [cytosol] + NADH [cytosol] + 2-Demethylmenaquinone 8 [cytosol] | several | 7.1.1.2 | BJKHBEAE_03173 | -
quinone reductase | H+ + NADH + 2-Demethylmenaquinone 8 => NAD + 2-Demethylmenaquinol 8 | cytosol | 7.1.1.2 | BJKHBEAE_01540 or BJKHBEAE_02062 or BJKHBEAE_02755 or BJKHBEAE_02823 or BJKHBEAE_03173 or BJKHBEAE_03601 | -
NADH dehydrogenase (demethylmenaquinone-8 & 2.8 protons) | 3.8 H+ [cytosol] + NADH [cytosol] + 2-Demethylmenaquinone 8 [cytosol] => NAD [cytosol] + 2.8 H+ [extracellular space] + 2-Demethylmenaquinol 8 [cytosol] | several | 7.1.1.2 | BJKHBEAE_03173 | -